Gut microbiome atlas model msp_1981: Sulfur metabolism
Organism: Prevotella sp. UBA7263 & UBA7283 & RUG423 & RUG136 & RUG144 (metagenomic species pangenome msp_1981)
4 reactions.
The model file names no subsystems; reactions are grouped by the subsystem or pathway that their identifiers have in BiGG, VMH, KEGG or MetaCyc, so a group may be only a fragment of its pathway.

1. 3'-Phospho-5'-adenylyl sulfate 3'(2')-phosphohydrolase (rxn00360), EC 3.1.3.7
   H2O + 3-phosphoadenylylsulfate → Phosphate + H+ + APS  (cytosol)

2. Sulfur:oxygen oxidoreductase (rxn00565), EC 1.13.11.18
   H2O + O2 + S → H+ + Sulfite  (cytosol)

3. hydrogen-sulfide:NADP+ oxidoreductase (rxn00623), EC 1.8.1.2, 1.8.2.2
   3 NADPH + 4 H+ + Sulfite → 3 H2O + 3 NADP + H2S  (cytosol)

4. Hydrogen-sulfide:ferredoxin oxidoreductase (rxn14057), EC 1.8.7.1
   6 H+ + Sulfite + 6 Reducedferredoxin → 3 H2O + H2S + 6 Oxidizedferredoxin  (cytosol)